One subsystem of SRR9220163.asm1 (Gibbons-Lab/2021_microbiome_course_data), a genome-scale metabolic model of an organism or community that the file does not name: 64 reactions and 2 genes.
The model file names no subsystems; reactions are grouped by the subsystem or pathway that their identifiers have in BiGG, VMH, KEGG or MetaCyc, so a group may be only a fragment of its pathway.

reaction | equation | compartment | EC | gene rule | PMID
23cAMP transport via diffusion (extracellular to periplasm) | 2',3'-Cyclic AMP [extracellular space] ⇌ 2',3'-Cyclic AMP [periplasm] | several | - | - | -
23cCMP transport via diffusion (extracellular to periplasm) | 2',3'-Cyclic CMP [extracellular space] ⇌ 2',3'-Cyclic CMP [periplasm] | several | - | - | -
23cGMP transport via diffusion (extracellular to periplasm) | 2',3'-Cyclic GMP [extracellular space] ⇌ 2',3'-Cyclic GMP [periplasm] | several | - | - | -
23cUMP transport via diffusion (extracellular to periplasm) | 2',3'-Cyclic UMP [extracellular space] ⇌ 2',3'-Cyclic UMP [periplasm] | several | - | - | -
N-acetyl-D-mannosamine transport via diffusion (extracellular to periplasm) | N-Acetyl-D-mannosamine [extracellular space] ⇌ N-Acetyl-D-mannosamine [periplasm] | several | - | - | -
N-acetylmuramate transport via diffusion (extracellular to periplasm) | N-Acetylmuramate [extracellular space] → N-Acetylmuramate [periplasm] | several | - | - | -
Adenine transport via diffusion (extracellular to periplasm) | Adenine [extracellular space] ⇌ Adenine [periplasm] | several | - | - | -
Agmatine transport via diffusion (extracellular to periplasm) | Agmatine [extracellular space] ⇌ Agmatine [periplasm] | several | - | - | -
Allose transport via diffusion (extracellular to periplasm) | D-Allose [extracellular space] ⇌ D-Allose [periplasm] | several | - | - | -
GlcNAc-anhMurNAc transport via diffusion (extracellular to periplasm) | N-Acetyl-D-glucosamine(anhydrous)N-Acetylmuramic acid [extracellular space] ⇌ N-Acetyl-D-glucosamine(anhydrous)N-Acetylmuramic acid [periplasm] | several | - | - | -
Arbutin transport via diffusion (extracellular to periplasm) | Arbutin [extracellular space] → Arbutin [periplasm] | several | - | - | -
L-asparagine transport via diffusion (extracellular to periplasm) | L-Asparagine [extracellular space] ⇌ L-Asparagine [periplasm] | several | - | - | -
Beta-alanine transport via diffusion (extracellular to periplasm) | Beta-Alanine [extracellular space] ⇌ Beta-Alanine [periplasm] | several | - | - | -
Calcium (Ca+2) transport via diffusion (extracellular to periplasm) | Calcium [extracellular space] ⇌ Calcium [periplasm] | several | 3.6.3.8 | - | -
Cadmium (Cd+2) transport via diffusion (extracellular to periplasm) | Cadmium [extracellular space] ⇌ Cadmium [periplasm] | several | - | - | -
Chitobiose transport via diffusion (extracellular to periplasm) | N,N'-diacetylchitobiose [extracellular space] ⇌ N,N'-diacetylchitobiose [periplasm] | several | - | - | -
Chloride (Cl-1) transport via diffusion (extracellular to periplasm) | Chloride [extracellular space] ⇌ Chloride [periplasm] | several | - | - | -
CO2 transport via diffusion (extracellular to periplasm) | CO2 [extracellular space] ⇌ CO2 [periplasm] | several | - | none (spontaneous) | -
DAMP transport via diffusion (extracellular to periplasm) | DAMP [extracellular space] ⇌ DAMP [periplasm] | several | - | - | -
DCMP transport via diffusion (extracellular to periplasm) | DCMP [extracellular space] ⇌ DCMP [periplasm] | several | - | - | -
D-serine transport via diffusion (extracellular to periplasm) | D-Serine [extracellular space] ⇌ D-Serine [periplasm] | several | - | - | -
DTMP transport via diffusion (extracellular to periplasm) | DTMP [extracellular space] ⇌ DTMP [periplasm] | several | - | - | -
DUMP transport via diffusion (extracellular to periplasm) | DUMP [extracellular space] ⇌ DUMP [periplasm] | several | - | - | -
Iron (II) transport via diffusion (extracellular to periplasm) | Fe2+ [extracellular space] ⇌ Fe2+ [periplasm] | several | - | k141_15_118 | -
Fumarate transport via diffusion (extracellular to periplasm) | Fumarate [extracellular space] ⇌ Fumarate [periplasm] | several | - | - | -
Glycero-3-phosphocholine transport via diffusion (extracellular to periplasm) | Sn-Glycero-3-phosphocholine [extracellular space] ⇌ Sn-Glycero-3-phosphocholine [periplasm] | several | - | - | -
Glycero-3-phosphoethanolamine transport via diffusion (extracellular to periplasm) | Sn-Glycero-3-phosphoethanolamine [extracellular space] ⇌ Sn-Glycero-3-phosphoethanolamine [periplasm] | several | - | - | -
Glycerophoglycerol transport via diffusion (extracellular to periplasm) | Glycerophosphoglycerol [extracellular space] ⇌ Glycerophosphoglycerol [periplasm] | several | - | - | -
Glycero-3-phospho-1-inositol transport via diffusion (extracellular to periplasm) | Sn-Glycero-3-phospho-1-inositol [extracellular space] ⇌ Sn-Glycero-3-phospho-1-inositol [periplasm] | several | - | - | -
Glycerophosphserine transport via diffusion (extracellular to periplasm) | Glycerophosphoserine [extracellular space] ⇌ Glycerophosphoserine [periplasm] | several | - | - | -
D-glucosamine transport via diffusion (extracellular to periplasm) | D-Glucosamine [extracellular space] ⇌ D-Glucosamine [periplasm] | several | - | - | -
L-glutamine transport via diffusion (extracellular to periplasm) | L-Glutamine [extracellular space] ⇌ L-Glutamine [periplasm] | several | - | - | -
Glycine betaine transport via diffusion (extracellular to periplasm) | Glycine betaine [extracellular space] ⇌ Glycine betaine [periplasm] | several | - | - | -
Guanosine transport via diffusion (extracellular to periplasm) | Guanosine [extracellular space] ⇌ Guanosine [periplasm] | several | - | - | -
H2O transport via diffusion (extracellular to periplasm) | H2O [extracellular space] ⇌ H2O [periplasm] | several | - | none (spontaneous) | -
L-histidine transport via diffusion (extracellular to periplasm) | L-Histidine [extracellular space] ⇌ L-Histidine [periplasm] | several | - | - | -
Hexanoate transport via diffusion (extracellular to periplasm) | Hexanoate (n-C6:0) [extracellular space] ⇌ Hexanoate (n-C6:0) [periplasm] | several | - | - | -
IMP transport via diffusion (extracellular to periplasm) | IMP [extracellular space] ⇌ IMP [periplasm] | several | - | - | -
Inositol transport via diffusion (extracellular to periplasm) | Myo-Inositol [extracellular space] ⇌ Myo-Inositol [periplasm] | several | - | - | -
L-lysine transport via diffusion (extracellular to periplasm) | L-Lysine [extracellular space] ⇌ L-Lysine [periplasm] | several | - | - | -
2-O-alpha-mannosyl-D-glycerate transport via diffusion (extracellular to periplasm) | 2(alpha-D-Mannosyl)-D-glycerate [extracellular space] ⇌ 2(alpha-D-Mannosyl)-D-glycerate [periplasm] | several | - | - | -
D-mannose transport via diffusion (extracellular to periplasm) | D-Mannose [extracellular space] ⇌ D-Mannose [periplasm] | several | - | - | -
Magnesium (Mg+2) transport via diffusion (extracellular to periplasm) | Magnesium [extracellular space] ⇌ Magnesium [periplasm] | several | - | - | -
Ammonia transport via diffusion (extracellular to periplasm) | Ammonium [extracellular space] ⇌ Ammonium [periplasm] | several | - | none (spontaneous) | -
Nickel transport via diffusion (extracellular to periplasm) | Nickel [extracellular space] ⇌ Nickel [periplasm] | several | - | - | -
Oxygen transport via diffusion (extracellular to periplasm) | O2 [extracellular space] ⇌ O2 [periplasm] | several | - | none (spontaneous) | -
Ornithine transport via diffusion (extracellular to periplasm) | Ornithine [extracellular space] ⇌ Ornithine [periplasm] | several | - | - | -
Phenethylacetaldehyde transport via diffusion (extracellular to periplasm) | Phenylacetaldehyde [extracellular space] ⇌ Phenylacetaldehyde [periplasm] | several | - | - | -
Phenethylamine transport via diffusion (extracellular to periplasm) | Phenethylamine [extracellular space] ⇌ Phenethylamine [periplasm] | several | - | - | -
L-phenylalanine transport via diffusion (extracellular to periplasm) | L-Phenylalanine [extracellular space] ⇌ L-Phenylalanine [periplasm] | several | - | - | -
L-proline transport via diffusion (extracellular to periplasm) | L-Proline [extracellular space] ⇌ L-Proline [periplasm] | several | - | - | -
Putrescine transport via diffusion (extracellular to periplasm) | Putrescine [extracellular space] ⇌ Putrescine [periplasm] | several | - | - | -
Raffinose transport transport via diffusion extracellular to periplasm | Raffinose [extracellular space] ⇌ Raffinose [periplasm] | several | - | - | -
Ribose transport via diffusion (extracellular to periplasm) | D-Ribose [extracellular space] ⇌ D-Ribose [periplasm] | several | - | - | -
Sulfate transport via diffusion (extracellular to periplasm) | Sulfate [extracellular space] ⇌ Sulfate [periplasm] | several | - | k141_54_103 | -
Spermidine transport via diffusion (extracellular to periplasm) | Spermidine [extracellular space] ⇌ Spermidine [periplasm] | several | - | - | -
Sucrose transport transport via diffusion (extracellular to periplasm) | Sucrose [extracellular space] ⇌ Sucrose [periplasm] | several | - | - | -
Thiamine transport via diffusion (extracellular to periplasm) | Thiamin [extracellular space] ⇌ Thiamin [periplasm] | several | - | - | -
L-threonine transport via diffusion (extracellular to periplasm) | L-Threonine [extracellular space] ⇌ L-Threonine [periplasm] | several | - | - | -
Trehalose transport via diffusion (extracellular to periplasm) | Trehalose [extracellular space] ⇌ Trehalose [periplasm] | several | - | - | -
L-tryptophan transport via diffusion (extracellular to periplasm) | L-Tryptophan [extracellular space] ⇌ L-Tryptophan [periplasm] | several | - | - | -
L-tyrosine transport via diffusion (extracellular to periplasm) | L-Tyrosine [extracellular space] ⇌ L-Tyrosine [periplasm] | several | - | - | -
UDP-N-acetyl-D-glucosamine transport via diffusion (extracellular to periplasm) | UDP-N-acetyl-D-glucosamine [extracellular space] ⇌ UDP-N-acetyl-D-glucosamine [periplasm] | several | - | - | -
Uric acid transport | Urate [extracellular space] ⇌ Urate [periplasm] | several | - | - | -

Subsystem: Transport, Outer Membrane Porin